Citrate cycle (TCA cycle) - Paenibacillus mucilaginosus 3016
KEGG pathway pmq00020
Organism: Paenibacillus mucilaginosus 3016 (Prokaryotes > Bacteria > Bacilli > Paenibacillus)
Genes are placed on KEGG's reference pathway by orthology. The organism may not use every step.
Class: Metabolism > Carbohydrate metabolism

[Citrate cycle, second carbon oxidation, 2-oxoglutarate => oxaloacetate (module M00011, complete in this genome)]
1. 2-Oxoglutarate + Enzyme N6-(lipoyl)lysine => [Dihydrolipoyllysine-residue succinyltransferase] S-succinyldihydrolipoyllysine. Reaction R00621 then R03316 or R01700. No gene is listed for this step.
2. [Dihydrolipoyllysine-residue succinyltransferase] S-succinyldihydrolipoyllysine <=> Succinyl-CoA + Enzyme N6-(dihydrolipoyl)lysine. Reaction R02570. No gene is listed for this step.
3. Enzyme N6-(dihydrolipoyl)lysine <=> Enzyme N6-(lipoyl)lysine. Enzyme N6-(dihydrolipoyl)lysine + NAD+ <=> Enzyme N6-(lipoyl)lysine + NADH + H+ (R07618, EC 1.8.1.4). Catalysed by dihydrolipoyl dehydrogenase: PM3016_2937, PM3016_5959.
Alternative to steps 1-2: 2-Oxoglutarate <=> Succinyl-CoA. 2 Reduced ferredoxin + Succinyl-CoA + CO2 + 2 H+ <=> 2 Oxidized ferredoxin + 2-Oxoglutarate + CoA (R01197, EC 1.2.7.11, 1.2.7.3). Catalysed by 2-oxoglutarate/2-oxoacid ferredoxin oxidoreductase subunit alpha: PM3016_5072; 2-oxoglutarate/2-oxoacid ferredoxin oxidoreductase subunit beta: PM3016_5071.
4. Succinyl-CoA <=> Succinate. ATP + Succinate + CoA <=> ADP + Orthophosphate + Succinyl-CoA (R00405, EC 6.2.1.5). Catalysed by succinyl-CoA synthetase alpha subunit: PM3016_5172; succinyl-CoA synthetase beta subunit: PM3016_5173.
5. Succinate <=> Fumarate. Quinone + Succinate <=> Hydroquinone + Fumarate (R02164, EC 1.3.5.1). Catalysed by succinate dehydrogenase flavoprotein subunit: PM3016_1153; succinate dehydrogenase iron-sulfur subunit: PM3016_1154; succinate dehydrogenase cytochrome b subunit: PM3016_1152.
6. Fumarate <=> (S)-Malate. (S)-Malate <=> Fumarate + H2O (R01082, EC 4.2.1.2). Catalysed by fumarate hydratase, class I: PM3016_1607; fumarate hydratase, class II: PM3016_3269.
7. (S)-Malate => Oxaloacetate. (S)-Malate + NAD+ <=> Oxaloacetate + NADH + H+ (R00342, EC 1.1.1.37). Catalysed by malate dehydrogenase: PM3016_1603. Alternatively: (S)-Malate + Quinone <=> Oxaloacetate + Hydroquinone (R00361, EC 1.1.5.4). Catalysed by malate dehydrogenase (quinone): PM3016_2386.

[Pyruvate oxidation, pyruvate => acetyl-CoA (module M00307, complete in this genome)]
1. Pyruvate + Thiamin diphosphate => 2-(alpha-Hydroxyethyl)thiamine diphosphate. Pyruvate + Thiamin diphosphate <=> 2-(alpha-Hydroxyethyl)thiamine diphosphate + CO2 (R00014, EC 1.2.4.1). Catalysed by pyruvate dehydrogenase E1 component subunit alpha: PM3016_5962; pyruvate dehydrogenase E1 component subunit beta: PM3016_5961.
2. 2-(alpha-Hydroxyethyl)thiamine diphosphate + Enzyme N6-(lipoyl)lysine <=> [Dihydrolipoyllysine-residue acetyltransferase] S-acetyldihydrolipoyllysine + Thiamin diphosphate (R03270, EC 1.2.4.1). Catalysed by pyruvate dehydrogenase E1 component subunit alpha: PM3016_5962; pyruvate dehydrogenase E1 component subunit beta: PM3016_5961.
3. [Dihydrolipoyllysine-residue acetyltransferase] S-acetyldihydrolipoyllysine <=> Acetyl-CoA + Enzyme N6-(dihydrolipoyl)lysine. Acetyl-CoA + Enzyme N6-(dihydrolipoyl)lysine <=> CoA + [Dihydrolipoyllysine-residue acetyltransferase] S-acetyldihydrolipoyllysine (R02569, EC 2.3.1.12). Catalysed by pyruvate dehydrogenase E2 component (dihydrolipoyllysine-residue acetyltransferase): PM3016_5960.
Alternative to steps 1-3: Pyruvate => Acetyl-CoA. Pyruvate + CoA + NAD+ <=> Acetyl-CoA + CO2 + NADH + H+ (R00209, EC 1.2.1.104). Catalysed by pyruvate dehydrogenase E1 component subunit alpha: PM3016_5962; pyruvate dehydrogenase E1 component subunit beta: PM3016_5961; dihydrolipoyl dehydrogenase: PM3016_2937, PM3016_5959; pyruvate dehydrogenase E2 component (dihydrolipoyllysine-residue acetyltransferase): PM3016_5960. Alternatively: 2 Reduced ferredoxin + Acetyl-CoA + CO2 + 2 H+ <=> 2 Oxidized ferredoxin + Pyruvate + CoA (R01196, EC 1.2.7.1, 1.2.7.11). Catalysed by pyruvate ferredoxin oxidoreductase alpha subunit: PM3016_3471; pyruvate ferredoxin oxidoreductase gamma subunit: PM3016_3470; 2-oxoglutarate/2-oxoacid ferredoxin oxidoreductase subunit alpha: PM3016_5072; 2-oxoglutarate/2-oxoacid ferredoxin oxidoreductase subunit beta: PM3016_5071.
4. Enzyme N6-(dihydrolipoyl)lysine <=> Enzyme N6-(lipoyl)lysine. Reaction R07618 (PM3016_2937, PM3016_5959), as in step 3 of module M00011.

[Citrate cycle (TCA cycle, Krebs cycle) (module M00009, partly present)]
1. Acetyl-CoA + Oxaloacetate <=> Citrate. Citrate + CoA <=> Acetyl-CoA + H2O + Oxaloacetate (R00351, EC 2.3.3.1, 2.3.3.5). Catalysed by citrate synthase: PM3016_1600, PM3016_3623.
2. Citrate <=> Isocitrate. Reaction R01325 then R01900 or R01324. No gene is listed for this step.
3. Isocitrate => 2-Oxoglutarate. Isocitrate + NADP+ <=> Oxalosuccinate + NADPH + H+ (R01899, EC 1.1.1.42). Catalysed by isocitrate dehydrogenase: PM3016_1601. Then: Oxalosuccinate <=> 2-Oxoglutarate + CO2 (R00268, EC 1.1.1.42). Catalysed by isocitrate dehydrogenase: PM3016_1601. Alternatively: Isocitrate + NADP+ <=> 2-Oxoglutarate + CO2 + NADPH + H+ (R00267, EC 1.1.1.42). Catalysed by isocitrate dehydrogenase: PM3016_1601.
4. 2-Oxoglutarate + Enzyme N6-(lipoyl)lysine => [Dihydrolipoyllysine-residue succinyltransferase] S-succinyldihydrolipoyllysine. Reaction R00621 then R03316 or R01700. No gene is listed for this step.
5. [Dihydrolipoyllysine-residue succinyltransferase] S-succinyldihydrolipoyllysine <=> Succinyl-CoA + Enzyme N6-(dihydrolipoyl)lysine. Reaction R02570. No gene is listed for this step.
6. Enzyme N6-(dihydrolipoyl)lysine <=> Enzyme N6-(lipoyl)lysine. Reaction R07618 (PM3016_2937, PM3016_5959), as in step 3 of module M00011.
Alternative to steps 4-5: 2-Oxoglutarate <=> Succinyl-CoA. Reaction R01197 (PM3016_5072, PM3016_5071), as in the alternative to steps 1-2 of module M00011.
7. Succinyl-CoA <=> Succinate. Reaction R00405 (PM3016_5172, PM3016_5173), as in step 4 of module M00011.
8. Succinate <=> Fumarate. Reaction R02164 (PM3016_1153, PM3016_1154, PM3016_1152), as in step 5 of module M00011.
9. Fumarate <=> (S)-Malate. Reaction R01082 (PM3016_1607, PM3016_3269), as in step 6 of module M00011.
10. (S)-Malate => Oxaloacetate. Reaction R00342 (PM3016_1603), as in step 7 of module M00011. Alternatively: Reaction R00361 (PM3016_2386), as in step 7 of module M00011.

[Further reactions]
Oxaloacetate => Phosphoenolpyruvate. ATP + Oxaloacetate <=> ADP + Phosphoenolpyruvate + CO2 (R00341, EC 4.1.1.49). Catalysed by phosphoenolpyruvate carboxykinase (ATP): PM3016_2703.

[Modules complete in this genome]
Citrate cycle, second carbon oxidation, 2-oxoglutarate => oxaloacetate (M00011)
Gluconeogenesis, oxaloacetate => fructose-6P (M00003)
Pyruvate oxidation, pyruvate => acetyl-CoA (M00307)
